MAG4 (Sahak212/metabolic_models): glyoxylate assimilation
Organism: an organism or community that the file does not name
3 reactions and 5 genes.

- Acetyl-CoA + carboxybiotin → Malonyl-CoA + BIOT in the cytosol. Acetyl-CoA carbon-dioxide ligase (EC 2.1.3.15), encoded by (contig_2_684948_686480 or contig_4_420252_421802) and contig_4_1037217_1036288 and contig_4_1038086_1037241.
- ATP + H2CO3 + Holo-[carboxylase] → Phosphate + H+ + ADP + Carboxybiotin-carboxyl-carrier protein in the cytosol. biotin-carboxyl-carrier-protein:carbon-dioxide ligase (ADP-forming) (EC 6.3.4.14), encoded by contig_2_478987_480333.
- Acetyl-CoA + Carboxybiotin-carboxyl-carrier protein → Malonyl-CoA + Holo-[carboxylase] in the cytosol. Acetyl-CoA:carbon-dioxide ligase (ADP-forming) (EC 2.1.3.15), encoded by (contig_2_684948_686480 or contig_4_420252_421802) and contig_4_1037217_1036288 and contig_4_1038086_1037241.

Genes: contig_2_684948_686480, contig_4_420252_421802, contig_4_1037217_1036288, contig_4_1038086_1037241, contig_2_478987_480333